Nucleotide salvage pathway in Escherichia coli BL21
Subsystem of AGORA2 Escherichia coli BL21, a genome-scale metabolic model of Escherichia coli BL21, version 2.01. It holds 4 reactions and 4 genes.

- Adenine + 5-Phospho-alpha-D-ribose 1-diphosphate => AMP + Diphosphate in the cytosol. Adenine Phosphoribosyltransferase (EC 2.4.2.7, 2.4.2.8), encoded by SR36_RS02200.
- Guanine + 5-Phospho-alpha-D-ribose 1-diphosphate => GMP + Diphosphate in the cytosol. Guanine Phosphoribosyltransferase (EC 2.4.2.22, 2.4.2.7, 2.4.2.8), encoded by SR36_RS00650 or SR36_RS01225.
- Hypoxanthine + 5-Phospho-alpha-D-ribose 1-diphosphate => IMP + Diphosphate in the cytosol. Hypoxanthine Phosphoribosyltransferase (Hypoxanthine) (EC 2.4.2.8), encoded by SR36_RS00650.
- 5-Phospho-alpha-D-ribose 1-diphosphate + uracil => Diphosphate + UMP in the cytosol. uracil phosphoribosyltransferase (EC 2.4.2.9), encoded by SR36_RS12215 and unknown gene.